One subsystem of AGORA2 Streptococcus mutans UA159, a genome-scale metabolic model of Streptococcus mutans UA159, version 2.01: 7 reactions and 14 genes.

1. (2E,6E)-farnesyl-diphosphate diphosphate-lyase(alpha-farnesene-forming)
   Farnesyl diphosphate <=> alpha-Farnesene + Diphosphate  (cytosol)
   Genes: NP_721194.1 or SMU_780

2. Hydroxymethylglutaryl CoA reductase (ir), EC 1.1.1.88
   2 H+ + Hydroxymethylglutaryl-CoA + 2 NADH => CoA + (R)-mevalonate + 2 NAD+  (cytosol)
   Genes: SMU_942 or NP_721341.1

3. Mevalonate Kinase (ATP) Cytosol
   ATP + (R)-mevalonate => (R)-5-phosphonatomevalonate(3-) + ADP + H+  (cytosol)
   Genes: (NP_720650.1 or SMU_181) or (NP_722157.1 or SMU_1840)

4. Phosphomevalonate Kinase, Cytosol
   (R)-5-phosphonatomevalonate(3-) + ATP => (R)-5-Diphosphomevalonate + ADP  (cytosol)
   Genes: NP_721337.1 or SMU_938

5. Diphosphomevalonate Decarboxylase, Cytosol
   (R)-5-Diphosphomevalonate + ATP => ADP + CO2 + Isopentenyl diphosphate + phosphate  (cytosol)
   Genes: SMU_937

6. Isopentenyl-Diphosphate D-Isomerase, EC 5.3.3.2
   Isopentenyl diphosphate <=> Dimethylallyl diphosphate  (cytosol)
   Genes: SMU_939

7. Hydroxymethylglutaryl CoA synthase, EC 2.3.3.10
   CoA + H+ + Hydroxymethylglutaryl-CoA <=> Acetoacetyl-CoA + Acetyl-CoA + H2O  (cytosol)
   Genes: NP_721342.1 or SMU_943c

Subsystem: Squalene and cholesterol synthesis